One subsystem of DL (cumbof/muODE), a genome-scale metabolic model of an organism or community that the file does not name: 113 reactions and 7 genes.

- ATP + CoA + Butyrate → PPi + H+ + AMP + Butyryl-CoA in the cytosol. Butanoate:CoA ligase (AMP-forming) (EC 6.2.1.2, 6.2.1.3), encoded by CP102280_1_1060.
- ATP + CoA + Palmitate → PPi + H+ + AMP + Palmitoyl-CoA in the cytosol. Palmitate:CoA ligase (AMP-forming) (EC 6.2.1.2, 6.2.1.3), encoded by CP102280_1_1060.
- ATP + CoA + fa1 → PPi + AMP + fa1coa in the cytosol. FACOAL140(ISO) (EC 6.2.1.2, 6.2.1.3), encoded by CP102280_1_1060.
- ATP + CoA + fa4 → PPi + AMP + fa4coa in the cytosol. FACOAL150(anteiso) (EC 6.2.1.2, 6.2.1.3), encoded by CP102280_1_1060.
- ATP + CoA + fa3 → PPi + AMP + fa3coa in the cytosol. FACOAL150(ISO) (EC 6.2.1.2, 6.2.1.3), encoded by CP102280_1_1060.
- ATP + CoA + fa6 → PPi + AMP + fa6coa in the cytosol. FACOAL160(ISO) (EC 6.2.1.2, 6.2.1.3), encoded by CP102280_1_1060.
- ATP + CoA + fa12 → PPi + AMP + fa12coa in the cytosol. FACOAL170(anteiso) (EC 6.2.1.2, 6.2.1.3), encoded by CP102280_1_1060.
- ATP + CoA + fa11 → PPi + AMP + fa11coa in the cytosol. FACOAL170(ISO) (EC 6.2.1.2, 6.2.1.3), encoded by CP102280_1_1060.
- (R)-3-Hydroxybutanoyl-[acyl-carrier protein] → H2O + But-2-enoyl-[acyl-carrier protein] in the cytosol. (3R)-3-Hydroxybutanoyl-[acyl-carrier-protein] hydro-lyase (EC 4.2.1.59), no gene assigned.
- H+ + NADPH + But-2-enoyl-[acyl-carrier protein] → NADP + Butyryl-ACP in the cytosol. Butyryl-[acyl-carrier protein]:malonyl-CoA C-acyltransferase(decarboxylating, oxoacyl- and enoyl-reducing and thioester-hydrolysing) (EC 1.3.1.10, 1.3.1.104, 1.3.1.39), encoded by CP102280_1_2315.
- H+ + Butyryl-ACP + Malonyl-acyl-carrierprotein- → CO2 + 3-Oxohexanoyl-[acp] + ACP in the cytosol. butyryl-[acyl-carrier protein]:malonyl-[acyl-carrier-protein] C-acyltransferase (decarboxylating) (EC 2.3.1.179, 2.3.1.41), encoded by CP102280_1_1060 or CP102280_1_2312 or CP102280_1_2313 or CP102280_1_2317.
- NADP + D-3-Hydroxyhexanoyl-[acp] ⇌ H+ + NADPH + 3-Oxohexanoyl-[acp] in the cytosol. (3R)-3-Hydroxyhexanoyl-[acyl-carrier-protein]:NADP+ oxidoreductase (EC 1.1.1.100), encoded by CP102280_1_1060 or CP102280_1_2313.
- (R)-3-Hydroxyacyl-[acyl-carrier protein] ⇌ H2O + But-2-enoyl-[acyl-carrier protein] in the cytosol. 3-hydroxyacyl-[acyl-carrier-protein] dehydratase (n-C4:0) (EC 4.2.1.59), no gene assigned.
- D-3-Hydroxyhexanoyl-[acp] ⇌ H2O + (2E)-Hexenoyl-[acp] in the cytosol. (3R)-3-Hydroxybutanoyl-[acyl-carrier-protein] hydro-lyase (EC 2.3.1.85, 2.3.1.86), encoded by CP102280_1_1060 or CP102280_1_2313.
- H+ + NADPH + (2E)-Hexenoyl-[acp] → NADP + Hexanoyl-ACP in the cytosol. Hexanoyl-[acyl-carrier protein]:oxoacyl- and enoyl-reducing and thioester-hydrolysing) (EC 2.3.1.85, 2.3.1.86), encoded by CP102280_1_1060 or CP102280_1_2315.
- H+ + Hexanoyl-ACP + Malonyl-acyl-carrierprotein- → CO2 + 3-oxooctanoyl-acp + ACP in the cytosol. hexanoyl-[acyl-carrier protein]:malonyl-[acyl-carrier-protein] C-acyltransferase (decarboxylating) (EC 2.3.1.179, 2.3.1.41), encoded by CP102280_1_1060 or CP102280_1_2312 or CP102280_1_2313 or CP102280_1_2317.
- NADP + (R)-3-Hydroxyoctanoyl-[acyl-carrier protein] ⇌ H+ + NADPH + 3-oxooctanoyl-acp in the cytosol. (3R)-3-Hydroxyoctanoyl-[acyl-carrier-protein]:NADP+ oxidoreductase (EC 1.1.1.100), encoded by CP102280_1_1060 or CP102280_1_2313.
- R-3-hydroxypalmitoyl-acyl-carrierprotein- ⇌ H2O + (2E)-Hexadecenoyl-[acp] in the cytosol. (3R)-3-Hydroxypalmitoyl-[acyl-carrier-protein] hydro-lyase (EC 2.3.1.85, 2.3.1.86), encoded by CP102280_1_1060 or CP102280_1_2313.
- H+ + NADPH + (2E)-Hexadecenoyl-[acp] → NADP + hexadecanoyl-acp in the cytosol. Hexadecanoyl-[acyl-carrier protein:malonyl-CoA C-acyltransferase(decarboxylating, oxoacyl- and enoyl-reducing and thioester-hydrolysing) (EC 2.3.1.85, 2.3.1.86), encoded by CP102280_1_1060 or CP102280_1_2315.
- H+ + NADPH + (2E)-Hexadecenoyl-[acp] ⇌ NADP + Palmitoyl-ACP in the cytosol. trans hexadecenoyl-[acp] reductase (NADPH, B-specific) (EC 1.3.1.10, 1.3.1.104, 1.3.1.39), encoded by CP102280_1_2315.
- H+ + Malonyl-acyl-carrierprotein- + Palmitoyl-ACP → CO2 + ACP + 3-Oxooctadecanoyl-[acyl-carrier protein] in the cytosol. 3-oxoacyl-[acyl-carrier-protein] synthase (n-C18:0) (EC 2.3.1.179, 2.3.1.41), encoded by CP102280_1_2312.
- H+ + NADPH + 3-Oxooctadecanoyl-[acyl-carrier protein] ⇌ NADP + R-3-Hydroxyoctadecanoyl-acyl-carrierprotein- in the cytosol. 3-oxoacyl-[acyl-carrier-protein] reductase (n-C18:0) (EC 1.1.1.100), encoded by CP102280_1_2313.
- R-3-Hydroxyoctadecanoyl-acyl-carrierprotein- → H2O + trans-octadec-2-enoyl-[acyl-carrier protein] in the cytosol. 3-hydroxyacyl-[acyl-carrier-protein] dehydratase (n-C18:0) (EC 4.2.1.59), no gene assigned.
- (R)-3-Hydroxyoctanoyl-[acyl-carrier protein] → H2O + (2E)-Octenoyl-[acp] in the cytosol. (3R)-3-Hydroxybutanoyl-[acyl-carrier-protein] hydro-lyase (EC 2.3.1.85, 2.3.1.86), encoded by CP102280_1_1060 or CP102280_1_2313.
- H+ + NADPH + (2E)-Octenoyl-[acp] → NADP + Octanoyl-ACP in the cytosol. Octanoyl-[acyl-carrier protein]:malonyl-CoA C-acyltransferase(decarboxylating, oxoacyl- and enoyl-reducing and thioester-hydrolysing) (EC 2.3.1.85, 2.3.1.86), encoded by CP102280_1_1060 or CP102280_1_2315.
- H+ + Octanoyl-ACP + Malonyl-acyl-carrierprotein- → CO2 + 3-oxodecanoyl-acp + ACP in the cytosol. Octanoyl-[acyl-carrier protein]:malonyl-[acyl-carrier-protein] C-acyltransferase (decarboxylating) (EC 2.3.1.179, 2.3.1.41), encoded by CP102280_1_1060 or CP102280_1_2312 or CP102280_1_2313 or CP102280_1_2317.
- H+ + NADPH + 3-oxodecanoyl-acp → NADP + (R)-3-Hydroxydecanoyl-[acyl-carrier protein] in the cytosol. (3R)-3-Hydroxydecanoyl-[acyl-carrier-protein]:NADP+ oxidoreductase (EC 1.1.1.100), encoded by CP102280_1_1060 or CP102280_1_2313.
- (R)-3-Hydroxydecanoyl-[acyl-carrier protein] ⇌ H2O + (2E)-Decenoyl-[acp] in the cytosol. (3R)-3-Hydroxybutanoyl-[acyl-carrier-protein] hydro-lyase (EC 2.3.1.85, 2.3.1.86), encoded by CP102280_1_1060 or CP102280_1_2313.
- H+ + NADPH + (2E)-Decenoyl-[acp] → NADP + Decanoyl-ACP in the cytosol. Decanoyl-[acyl-carrier protein]:malonyl-CoA C-acyltransferase(decarboxylating, oxoacyl- and enoyl-reducing and thioester-hydrolysing) (EC 2.3.1.85, 2.3.1.86), encoded by CP102280_1_1060 or CP102280_1_2315.
- H+ + Decanoyl-ACP + Malonyl-acyl-carrierprotein- → CO2 + 3-oxododecanoyl-acp + ACP in the cytosol. Decanoyl-[acyl-carrier protein]:malonyl-[acyl-carrier-protein] C-acyltransferase (decarboxylating) (EC 2.3.1.179, 2.3.1.41), encoded by CP102280_1_1060 or CP102280_1_2312 or CP102280_1_2313 or CP102280_1_2317.
- NADP + D-3-Hydroxydodecanoyl-[acp] ⇌ H+ + NADPH + 3-oxododecanoyl-acp in the cytosol. (3R)-3-Hydroxydodecanoyl-[acyl-carrier-protein]:NADP+ oxidoreductase (EC 1.1.1.100), encoded by CP102280_1_1060 or CP102280_1_2313.
- H2O + Decanoyl-ACP → H+ + ACP + Decanoate in the cytosol. fatty-acyl-ACP hydrolase (EC 3.1.2.14), no gene assigned.
- ATP + CoA + Decanoate → PPi + H+ + AMP + Decanoyl-CoA in the cytosol. fatty-acid--CoA ligase (decanoate), peroxisomal (EC 6.2.1.2, 6.2.1.3), encoded by CP102280_1_1060.
- H2O + Octanoyl-ACP → H+ + ACP + octanoate in the cytosol. fatty-acyl-ACP hydrolase (EC 3.1.2.14), no gene assigned.
- ATP + CoA + octanoate → PPi + H+ + AMP + Octanoyl-CoA in the cytosol. octanoyl-CoA ligase (EC 6.2.1.2, 6.2.1.3), encoded by CP102280_1_1060.
- HMA ⇌ H2O + (2E)-Tetradecenoyl-[acp] in the cytosol. (3R)-3-Hydroxypalmitoyl-[acyl-carrier-protein] hydro-lyase (EC 2.3.1.85, 2.3.1.86), encoded by CP102280_1_1060 or CP102280_1_2313.
- H+ + NADPH + (2E)-Tetradecenoyl-[acp] → NADP + Myristoyl-ACP in the cytosol. Tetradecanoyl-[acyl-carrier protein]:malonyl-CoA C-acyltransferase(decarboxylating, oxoacyl- and enoyl-reducing and thioester-hydrolysing) (EC 2.3.1.85, 2.3.1.86), encoded by CP102280_1_1060 or CP102280_1_2315.
- H+ + Myristoyl-ACP + Malonyl-acyl-carrierprotein- → CO2 + 3-oxohexadecanoyl-acp + ACP in the cytosol. Tetradecanoyl-[acyl-carrier protein]:malonyl-[acyl-carrier-protein] C-acyltransferase (decarboxylating) (EC 2.3.1.179, 2.3.1.41), encoded by CP102280_1_1060 or CP102280_1_2312 or CP102280_1_2313 or CP102280_1_2317.
- NADP + R-3-hydroxypalmitoyl-acyl-carrierprotein- ⇌ H+ + NADPH + 3-oxohexadecanoyl-acp in the cytosol. (3R)-3-Hydroxypalmitoyl-[acyl-carrier-protein]:NADP+ oxidoreductase (EC 1.1.1.100), encoded by CP102280_1_1060 or CP102280_1_2313.
- H2O + Myristoyl-ACP → H+ + ACP + Myristic acid in the cytosol. fatty-acyl-ACP hydrolase (EC 3.1.2.14), no gene assigned.
- ATP + CoA + Myristic acid → PPi + H+ + AMP + Myristoyl-CoA in the cytosol. acyl-coenzyme A ligase (EC 6.2.1.2, 6.2.1.3), encoded by CP102280_1_1060.
- NADP + (R)-3-Hydroxybutanoyl-[acyl-carrier protein] ⇌ H+ + NADPH + Acetoacetyl-ACP in the cytosol. (3R)-3-Hydroxybutanoyl-[acyl-carrier protein]:NADP+ oxidoreductase (EC 1.1.1.100), encoded by CP102280_1_1060 or CP102280_1_2313.
- NADP + HMA ⇌ H+ + NADPH + 3-oxotetradecanoyl-acp in the cytosol. (3R)-3-Hydroxytetradecanoyl-[acyl-carrier-protein]:NADP+ oxidoreductase (EC 1.1.1.100), encoded by CP102280_1_1060 or CP102280_1_2313.
- H+ + Malonyl-acyl-carrierprotein- + Acetyl-ACP → CO2 + Acetoacetyl-ACP + ACP in the cytosol. Acyl-[acyl-carrier-protein]:malonyl-[acyl-carrier-protein] C-acyltransferase (decarboxylating) (EC 2.3.1.179, 2.3.1.41), encoded by CP102280_1_1060 or CP102280_1_2312 or CP102280_1_2313 or CP102280_1_2317.
- H+ + NADPH + (2E)-Dodecenoyl-[acp] → NADP + Dodecanoyl-ACP in the cytosol. Dodecanoyl-[acyl-carrier protein]: malonyl-CoA C-acyltransferase(decarboxylating, oxoacyl- and enoyl-reducing and thioester-hydrolysing) (EC 2.3.1.85, 2.3.1.86), encoded by CP102280_1_1060 or CP102280_1_2315.
- H+ + Dodecanoyl-ACP + Malonyl-acyl-carrierprotein- → CO2 + 3-oxotetradecanoyl-acp + ACP in the cytosol. dodecanoyl-[acyl-carrier-protein]:malonyl-[acyl-carrier-protein] C-acyltransferase (decarboxylating) (EC 2.3.1.179, 2.3.1.41), encoded by CP102280_1_1060 or CP102280_1_2312 or CP102280_1_2313 or CP102280_1_2317.
- H2O + Dodecanoyl-ACP → H+ + ACP + ddca in the cytosol. Dodecanoyl-[acyl-carrier-protein] hydrolase (EC 3.1.2.21), encoded by CP102280_1_534 or CP102280_1_540.
- ATP + CoA + ddca → PPi + H+ + AMP + Lauroyl-CoA in the cytosol. acyl-coenzyme A ligase (EC 6.2.1.2, 6.2.1.3), encoded by CP102280_1_1060.
- H+ + NADPH + 4-methyl-3-oxo-hexanoyl-ACP ⇌ NADP + 4-methyl-3-hydroxy-hexanoyl-ACP in the cytosol. 4-methyl-3-oxo-hexanoyl-ACP:NADP+ oxidoreductase (EC 1.1.1.100), encoded by CP102280_1_2313.
- H+ + NADPH + 6-methyl-3-oxo-octanoyl-ACP ⇌ NADP + 6-methyl-3-hydroxy-octanoyl-ACP in the cytosol. 6-methyl-3-oxo-octanoyl-ACP:NADP+ oxidoreductase (EC 1.1.1.100), encoded by CP102280_1_2313.
- H+ + NADPH + 8-methyl-3-oxo-decanoyl-ACP ⇌ NADP + 8-methyl-3-hydroxy-decanoyl-ACP in the cytosol. 8-methyl-3-oxo-decanoyl-ACP:NADP+ oxidoreductase (EC 1.1.1.100), encoded by CP102280_1_2313.
- H+ + NADPH + 10-methyl-3-oxo-dodecanoyl-ACP ⇌ NADP + 10-methyl-3-hydroxy-dodecanoyl-ACP in the cytosol. 10-methyl-3-oxo-dodecanoyl-ACP:NADP+ oxidoreductase (EC 1.1.1.100), encoded by CP102280_1_2313.
- H+ + NADPH + 12-methyl-3-oxo-tetra-decanoyl-ACP ⇌ NADP + 12-methyl-3-hydroxy-tetra-decanoyl-ACP in the cytosol. 12-methyl-3-oxo-tetra-decanoyl-ACP:NADP+ oxidoreductase (EC 1.1.1.100), encoded by CP102280_1_2313.
- H+ + NADPH + 14-methyl-3-oxo-hexa-decanoyl-ACP ⇌ NADP + 14-methyl-3-hydroxy-hexa-decanoyl-ACP in the cytosol. 14-methyl-3-oxo-hexa-decanoyl-ACP:NADP+ oxidoreductase (EC 1.1.1.100), encoded by CP102280_1_2313.
- H+ + NADPH + 5-methyl-3-oxo-hexanoyl-ACP ⇌ NADP + 5-methyl-3-hydroxy-hexanoyl-ACP in the cytosol. 5-methyl-3-oxo-hexanoyl-ACP:NADP+ oxidoreductase (EC 1.1.1.100), encoded by CP102280_1_2313.
- H+ + NADPH + 7-methyl-3-oxo-octanoyl-ACP ⇌ NADP + 7-methyl-3-hydroxy-octanoyl-ACP in the cytosol. 7-methyl-3-oxo-octanoyl-ACP:NADP+ oxidoreductase (EC 1.1.1.100), encoded by CP102280_1_2313.
- H+ + NADPH + 9-methyl-3-oxo-decanoyl-ACP ⇌ NADP + 9-methyl-3-hydroxy-decanoyl-ACP in the cytosol. 9-methyl-3-oxo-decanoyl-ACP:NADP+ oxidoreductase (EC 1.1.1.100), encoded by CP102280_1_2313.
- H+ + NADPH + 11-methyl-3-oxo-dodecanoyl-ACP ⇌ NADP + 11-methyl-3-hydroxy-dodecanoyl-ACP in the cytosol. 11-methyl-3-oxo-dodecanoyl-ACP:NADP+ oxidoreductase (EC 1.1.1.100), encoded by CP102280_1_2313.
- H+ + NADPH + 13-methyl-3-oxo-tetra-decanoyl-ACP ⇌ NADP + 13-methyl-3-hydroxy-tetra-decanoyl-ACP in the cytosol. 13-methyl-3-oxo-tetra-decanoyl-ACP:NADP+ oxidoreductase (EC 1.1.1.100), encoded by CP102280_1_2313.
- H+ + NADPH + 15-methyl-3-oxo-hexa-decanoyl-ACP ⇌ NADP + 15-methyl-3-hydroxy-hexa-decanoyl-ACP in the cytosol. 15-methyl-3-oxo-hexa-decanoyl-ACP:NADP+ oxidoreductase (EC 1.1.1.100), encoded by CP102280_1_2313.
- H+ + NADPH + 4-methyl-3-oxo-pentanoyl-ACP ⇌ NADP + 4-methyl-3-hydroxy-pentanoyl-ACP in the cytosol. 4-methyl-3-oxo-pentanoyl-ACP:NADP+ oxidoreductase (EC 1.1.1.100), encoded by CP102280_1_2313.
- H+ + NADPH + 6-methyl-3-oxo-heptanoyl-ACP ⇌ NADP + 6-methyl-3-hydroxy-heptanoyl-ACP in the cytosol. 6-methyl-3-oxo-heptanoyl-ACP:NADP+ oxidoreductase (EC 1.1.1.100), encoded by CP102280_1_2313.
- H+ + NADPH + 8-methyl-3-oxo-nonanoyl-ACP ⇌ NADP + 8-methyl-3-hydroxy-nonanoyl-ACP in the cytosol. 8-methyl-3-oxo-nonanoyl-ACP:NADP+ oxidoreductase (EC 1.1.1.100), encoded by CP102280_1_2313.
- H+ + NADPH + 10-methyl-3-oxo-undecanoyl-ACP ⇌ NADP + 10-methyl-3-hydroxy-undecanoyl-ACP in the cytosol. 10-methyl-3-oxo-undecanoyl-ACP:NADP+ oxidoreductase (EC 1.1.1.100), encoded by CP102280_1_2313.
- H+ + NADPH + 12-methyl-3-oxo-tridecanoyl-ACP ⇌ NADP + 12-methyl-3-hydroxy-tridecanoyl-ACP in the cytosol. 12-methyl-3-oxo-tridecanoyl-ACP:NADP+ oxidoreductase (EC 1.1.1.100), encoded by CP102280_1_2313.
- H+ + NADPH + 14-methyl-3-oxo-pentadecanoyl-ACP ⇌ NADP + 14-methyl-3-hydroxy-pentadecanoyl-ACP in the cytosol. 14-methyl-3-oxo-pentadecanoyl-ACP:NADP+ oxidoreductase (EC 1.1.1.100), encoded by CP102280_1_2313.
- H+ + NADPH + 3-Oxooctodecanoyl-ACP ⇌ NADP + 3-Hydroxyoctodecanoyl-ACP in the cytosol. 3-Hydroxyoctodecanoyl-ACP:NADP+ oxidoreductase (EC 1.1.1.100), encoded by CP102280_1_2313.
- H+ + NADPH + trans-2,3-Dehydroacyl-[acyl-carrier protein] → NADP + Acyl-[acyl-carrier protein] in the cytosol. Acyl-[acyl-carrier protein]:NADP+ oxidoreductase (A-specific) (EC 1.3.1.10, 1.3.1.104, 1.3.1.39), encoded by CP102280_1_2315.
- R-3-hydroxypalmitoyl-acyl-carrierprotein- ⇌ H2O + 2-Hexadecenoyl-[acyl-carrier protein] in the cytosol. (3R)-3-Hydroxypalmitoyl-[acyl-carrier protein] hydro-lyase (EC 4.2.1.59), no gene assigned.
- H+ + Malonyl-acyl-carrierprotein- + cis-dec-3-enoyl-[acyl-carrier protein] → CO2 + ACP + 3-oxo-cis-dodec-5-enoyl-[acyl-carrier protein] in the cytosol. 3-oxoacyl-[acyl-carrier-protein] synthase (n-C12:1) (EC 2.3.1.179, 2.3.1.41), encoded by CP102280_1_2312.
- H+ + NADPH + 3-oxo-cis-dodec-5-enoyl-[acyl-carrier protein] ⇌ NADP + (R)-3-hydroxy-cis-dodec-5-enoyl-[acyl-carrier protein] in the cytosol. 3-oxoacyl-[acyl-carrier-protein] reductase (n-C12:1) (EC 1.1.1.100), encoded by CP102280_1_2313.
- (R)-3-hydroxy-cis-dodec-5-enoyl-[acyl-carrier protein] → H2O + trans-3-cis-5-dodecenoyl-[acyl-carrier protein] in the cytosol. 3-hydroxyacyl-[acyl-carrier-protein] dehydratase (n-C12:1) (EC 4.2.1.59), no gene assigned.
- H+ + NADPH + trans-3-cis-5-dodecenoyl-[acyl-carrier protein] ⇌ NADP + cis-dodec-5-enoyl-[acyl-carrier protein] in the cytosol. enoyl-[acyl-carrier-protein] reductase (NADPH) (n-C12:1) (EC 1.3.1.10, 1.3.1.104, 1.3.1.39), encoded by CP102280_1_2315.
- H+ + Malonyl-acyl-carrierprotein- + cis-dodec-5-enoyl-[acyl-carrier protein] → CO2 + ACP + 3-oxo-cis-myristol-7-eoyl-[acyl-carrier protein] in the cytosol. 3-oxoacyl-[acyl-carrier-protein] synthase (n-C14:1) (EC 2.3.1.179, 2.3.1.41), encoded by CP102280_1_2312.
- H+ + NADPH + 3-oxo-cis-myristol-7-eoyl-[acyl-carrier protein] ⇌ NADP + (R)-3-hydroxy-cis-myristol-7-eoyl-[acyl-carrier protein] in the cytosol. 3-oxoacyl-[acyl-carrier-protein] reductase (n-C14:1) (EC 1.1.1.100), encoded by CP102280_1_2313.
- (R)-3-hydroxy-cis-myristol-7-eoyl-[acyl-carrier protein] → H2O + trans-3-cis-7-myristoleoyl-[acyl-carrier protein] in the cytosol. 3-hydroxyacyl-[acyl-carrier-protein] dehydratase (n-C14:1) (EC 4.2.1.59), no gene assigned.
- H+ + NADPH + trans-3-cis-7-myristoleoyl-[acyl-carrier protein] ⇌ NADP + Tetradecenoyl-ACP in the cytosol. enoyl-[acyl-carrier-protein] reductase (NADPH) (n-C14:1) (EC 1.3.1.10, 1.3.1.104, 1.3.1.39), encoded by CP102280_1_2315.
- H+ + Malonyl-acyl-carrierprotein- + Tetradecenoyl-ACP → CO2 + ACP + 3-oxo-cis-palm-9-eoyl-[acyl-carrier protein] in the cytosol. 3-oxoacyl-[acyl-carrier-protein] synthase (n-C16:1) (EC 2.3.1.179, 2.3.1.41), encoded by CP102280_1_2312.
- H+ + NADPH + 3-oxo-cis-palm-9-eoyl-[acyl-carrier protein] ⇌ NADP + (R)-3-hydroxy-cis-palm-9-eoyl-[acyl-carrier protein] in the cytosol. 3-oxoacyl-[acyl-carrier-protein] reductase (n-C16:1) (EC 1.1.1.100), encoded by CP102280_1_2313.
- (R)-3-hydroxy-cis-palm-9-eoyl-[acyl-carrier protein] → H2O + trans-3-cis-9-palmitoleoyl-[acyl-carrier protein] in the cytosol. 3-hydroxyacyl-[acyl-carrier-protein] dehydratase (n-C16:1) (EC 4.2.1.59), no gene assigned.
- H+ + NADPH + trans-3-cis-9-palmitoleoyl-[acyl-carrier protein] ⇌ NADP + Hexadecenoyl-ACP in the cytosol. enoyl-[acyl-carrier-protein] reductase (NADPH) (n-C16:1) (EC 1.3.1.10, 1.3.1.104, 1.3.1.39), encoded by CP102280_1_2315.
- H+ + Malonyl-acyl-carrierprotein- + Hexadecenoyl-ACP → CO2 + ACP + 3-oxo-cis-vacc-11-enoyl-[acyl-carrier protein] in the cytosol. 3-oxoacyl-[acyl-carrier-protein] synthase (n-C18:1) (EC 2.3.1.179, 2.3.1.41), encoded by CP102280_1_2312.
- H+ + NADPH + 3-oxo-cis-vacc-11-enoyl-[acyl-carrier protein] ⇌ NADP + (R)-3-hydroxy-cis-vacc-11-enoyl-[acyl-carrier protein] in the cytosol. 3-oxoacyl-[acyl-carrier-protein] reductase (n-C18:1) (EC 1.1.1.100), encoded by CP102280_1_2313.
- (R)-3-hydroxy-cis-vacc-11-enoyl-[acyl-carrier protein] → H2O + trans-3-cis-11-vacceoyl-[acyl-carrier protein] in the cytosol. 3-hydroxyacyl-[acyl-carrier-protein] dehydratase (n-C18:1) (EC 4.2.1.59), no gene assigned.
- H+ + NADPH + trans-3-cis-11-vacceoyl-[acyl-carrier protein] ⇌ NADP + Octadecenoyl-ACP in the cytosol. enoyl-[acyl-carrier-protein] reductase (NADPH) (n-C18:1) (EC 1.3.1.10, 1.3.1.104, 1.3.1.39), encoded by CP102280_1_2315.
- ATP [cytosol] + CoA [cytosol] + H+ [extracellular space] + Decanoate [extracellular space] → PPi [cytosol] + 2 H+ [cytosol] + AMP [cytosol] + Decanoyl-CoA [cytosol]. fatty-acid-CoA ligase (decanoate transport via vectoral Co-A coupling) (EC 6.2.1.2, 6.2.1.3), encoded by CP102280_1_1060.
- ATP [cytosol] + CoA [cytosol] + H+ [extracellular space] + ddca [extracellular space] → PPi [cytosol] + 2 H+ [cytosol] + AMP [cytosol] + Lauroyl-CoA [cytosol]. fatty-acid-CoA ligase (dodecanoate transport via vectoral Co-A coupling) (EC 6.2.1.2, 6.2.1.3), encoded by CP102280_1_1060.
- ATP [cytosol] + CoA [cytosol] + H+ [extracellular space] + Myristic acid [extracellular space] → PPi [cytosol] + 2 H+ [cytosol] + AMP [cytosol] + Myristoyl-CoA [cytosol]. fatty-acid-CoA ligase (tetradecanoate transport via vectoral Co-A coupling) (EC 6.2.1.2, 6.2.1.3), encoded by CP102280_1_1060.
- ATP [cytosol] + CoA [cytosol] + H+ [extracellular space] + tetradecenoate [extracellular space] → PPi [cytosol] + H+ [cytosol] + AMP [cytosol] + Tetradecenoyl-CoA [cytosol]. fatty-acid-CoA ligase (tetradecenoate transport via vectoral Co-A coupling) (EC 6.2.1.2, 6.2.1.3), encoded by CP102280_1_1060.
- ATP [cytosol] + CoA [cytosol] + H+ [extracellular space] + Palmitate [extracellular space] → PPi [cytosol] + 2 H+ [cytosol] + AMP [cytosol] + Palmitoyl-CoA [cytosol]. fatty-acid-CoA ligase (hexadecanoate transport via vectoral Co-A coupling) (EC 6.2.1.2, 6.2.1.3), encoded by CP102280_1_1060.
- ATP [cytosol] + CoA [cytosol] + H+ [extracellular space] + hexadecenoate [extracellular space] → PPi [cytosol] + H+ [cytosol] + AMP [cytosol] + Hexadecenoyl-CoA [cytosol]. fatty-acid-CoA ligase (hexadecenoate transport via vectoral Co-A coupling) (EC 6.2.1.2, 6.2.1.3), encoded by CP102280_1_1060.
- ATP [cytosol] + CoA [cytosol] + H+ [extracellular space] + ocdca [extracellular space] → PPi [cytosol] + 2 H+ [cytosol] + AMP [cytosol] + strcoa [cytosol]. fatty-acid-CoA ligase (octadecanoate transport via vectoral Co-A coupling) (EC 6.2.1.2, 6.2.1.3), encoded by CP102280_1_1060.
- ATP [cytosol] + CoA [cytosol] + H+ [extracellular space] + octadecenoate [extracellular space] → PPi [cytosol] + H+ [cytosol] + AMP [cytosol] + Octadecenoyl-CoA [cytosol]. fatty-acid-CoA ligase (octadecenoate transport via vectoral Co-A coupling) (EC 6.2.1.2, 6.2.1.3), encoded by CP102280_1_1060.
- ATP [cytosol] + CoA [cytosol] + H+ [extracellular space] + Hexanoate [extracellular space] → PPi [cytosol] + 2 H+ [cytosol] + AMP [cytosol] + Hexanoyl-CoA [cytosol]. fatty-acid-CoA ligase (hexanoate transport via vectoral Co-A coupling) (EC 6.2.1.2, 6.2.1.3), encoded by CP102280_1_1060.
- ATP [cytosol] + CoA [cytosol] + H+ [extracellular space] + octanoate [extracellular space] → PPi [cytosol] + 2 H+ [cytosol] + AMP [cytosol] + Octanoyl-CoA [cytosol]. fatty-acid-CoA ligase (octanoate transport via vectoral Co-A coupling) (EC 6.2.1.2, 6.2.1.3), encoded by CP102280_1_1060.
- ATP + CoA + octadecynoate → PPi + AMP + Octadecynoyl-CoA in the cytosol. fatty-acid--CoA ligase (octadecynoate) (EC 6.2.1.2, 6.2.1.3), encoded by CP102280_1_1060.
- H2O + Octadecanoyl-ACP → H+ + ACP + ocdca in the cytosol. fatty-acyl-ACP hydrolase (EC 3.1.2.14), no gene assigned.
- ATP + CoA + ocdca → PPi + H+ + AMP + strcoa in the cytosol. acyl-coenzyme A ligase (EC 6.2.1.2, 6.2.1.3), encoded by CP102280_1_1060.
- ATP + CoA + Fatty acid (Iso-C16:1) ⇌ PPi + H+ + AMP + Iso-C16:1 CoA in the cytosol. fatty-acid--CoA ligase (Iso-C16:1) (EC 6.2.1.2, 6.2.1.3), encoded by CP102280_1_1060.
- ATP + CoA + Fatty acid (Anteiso-C17:1) ⇌ PPi + H+ + AMP + Anteiso-C17:1 CoA in the cytosol. fatty-acid--CoA ligase (anteiso-C17:1) (EC 6.2.1.2, 6.2.1.3), encoded by CP102280_1_1060.
- ATP + CoA + Fatty acid (Iso-C17:1) ⇌ PPi + H+ + AMP + Iso-C17:1 CoA in the cytosol. fatty-acid--CoA ligase (Iso-C17:1) (EC 6.2.1.2, 6.2.1.3), encoded by CP102280_1_1060.
- ATP + CoA + fa1 → PPi + AMP + Iso-C14:0 CoA in the cytosol. fatty-acid--CoA ligase (Iso-C14:0) (EC 6.2.1.2, 6.2.1.3), encoded by CP102280_1_1060.
- ATP + CoA + fa4 → PPi + AMP + Anteiso-C15:0 CoA in the cytosol. fatty-acid--CoA ligase (anteiso-C15:0) (EC 6.2.1.2, 6.2.1.3), encoded by CP102280_1_1060.
- ATP + CoA + fa3 → PPi + AMP + Iso-C15:0 CoA in the cytosol. fatty-acid--CoA ligase (Iso-C15:0) (EC 6.2.1.2, 6.2.1.3), encoded by CP102280_1_1060.
- ATP + CoA + fa6 → PPi + AMP + Iso-C16:0 CoA in the cytosol. fatty-acid--CoA ligase (Iso-C16:0) (EC 6.2.1.2, 6.2.1.3), encoded by CP102280_1_1060.
- ATP + CoA + fa11 → PPi + AMP + Iso-C17:0 CoA in the cytosol. fatty-acid--CoA ligase (Iso-C17:0) (EC 6.2.1.2, 6.2.1.3), encoded by CP102280_1_1060.
- ATP + CoA + Oleate → PPi + H+ + AMP + cis-octadec-9-enoyl-coa in the cytosol. acyl coa transferase (c18:1(c9)) (EC 6.2.1.2, 6.2.1.3), encoded by CP102280_1_1060.
- 12 H+ + 8 NADPH + 4 Malonyl-acyl-carrierprotein- + Iso-C6:0 ACP → 4 H2O + 4 CO2 + 8 NADP + 4 ACP + Iso-C14:0 ACP in the cytosol. b-ketoacyl synthetase (Iso-C14:0) (EC 2.3.1.179, 2.3.1.41), encoded by CP102280_1_2312.
- 12 H+ + 8 NADPH + 4 Malonyl-acyl-carrierprotein- + Iso-C7:0 ACP → 4 H2O + 4 CO2 + 8 NADP + 4 ACP + iso-C15:0 ACP in the cytosol. b-ketoacyl synthetase (Iso-C15:0) (EC 2.3.1.179, 2.3.1.41), encoded by CP102280_1_2312.
- 15 H+ + 10 NADPH + 5 Malonyl-acyl-carrierprotein- + Fatty Acid (n-C5:0 ACP) → 5 H2O + 5 CO2 + 10 NADP + 5 ACP + pentadecanoyl-ACP (n-C15:0ACP) in the cytosol. b-ketoacyl synthetase (C15:0) (EC 2.3.1.179, 2.3.1.41), encoded by CP102280_1_2312.
- 15 H+ + 10 NADPH + 5 Malonyl-acyl-carrierprotein- + Iso-C6:0 ACP → 5 H2O + 5 CO2 + 10 NADP + 5 ACP + Iso-C16:0 ACP in the cytosol. b-ketoacyl synthetase (Iso-C16:0) (EC 2.3.1.179, 2.3.1.41), encoded by CP102280_1_2312.
- 18 H+ + 12 NADPH + 6 Malonyl-acyl-carrierprotein- + Fatty Acid (n-C5:0 ACP) → 6 H2O + 6 CO2 + 12 NADP + 6 ACP + heptadecanoyl-ACP (n-C17:0ACP) in the cytosol. b-ketoacyl synthetase (C17:0) (EC 2.3.1.179, 2.3.1.41), encoded by CP102280_1_2312.
- H2O + Stearoyl-[acyl-carrier protein] → H+ + ACP + ocdca in the cytosol. RXN-9548 (EC 3.1.2.14), no gene assigned.

Subsystem: PWY-8279